GCA_003315195.1 (dienerlab/2026_strain_course): L-methionine degradation II
Organism: an organism or community that the file does not name
5 reactions and 5 genes.

1. L-methionine methanethiol-lyase (deaminating;2-oxobutanoate-forming) (rxn00456_c0), EC 4.4.1.11
   H2O + L-Methionine → NH3 + MTTL + 2-Oxobutyrate  (cytosol)
   Genes: QNRV01000008_1_48

2. Selenomethionine methanethiol-lyase (deaminating) (rxn03263_c0), EC 4.4.1.1, 4.4.1.28
   H2O + Selenomethionine ⇌ NH3 + 2-Oxobutyrate + Methaneselenol  (cytosol)
   Genes: QNRV01000001_1_155 or QNRV01000002_1_1 or QNRV01000008_1_47 or QNRV01000008_1_48 or QNRV01000009_1_59

3. L-methionine methanethiol-lyase (rxn14359_c0), EC 4.4.1.11
   L-Methionine ⇌ MTTL + 2-Aminobut-2-enoate  (cytosol)
   Genes: QNRV01000008_1_48

4. 2-Aminobut-2-enoate aminohydrolase (spontaneous) (rxn14167_c0), EC 4.4.1.1, 4.4.1.28
   H2O + 2-Aminobut-2-enoate → NH3 + 2-Oxobutyrate  (cytosol)
   Genes: QNRV01000001_1_155 or QNRV01000002_1_1 or QNRV01000008_1_47 or QNRV01000008_1_48 or QNRV01000009_1_59

5. 2-iminopropanoate deaminase (rxn44493_c0), EC 3.5.99.10
   H2O + 2-iminiopropanoate → NH3 + Pyruvate  (cytosol)